Pathway: beta-Alanine metabolism - Pseudarthrobacter sp. So.54
KEGG pathway psso00410
Organism: Pseudarthrobacter sp. So.54 (Prokaryotes > Bacteria > Actinomycetota > Pseudarthrobacter)
Projected from a reference pathway through KEGG orthologs, so not all of it need apply to this organism.
Only part of this genome's gene assignments is listed here.
Class: Metabolism > Metabolism of other amino acids

[Reactions]
  Propenoyl-CoA <=> 3-Hydroxypropionyl-CoA. 3-Hydroxypropionyl-CoA <=> Propenoyl-CoA + H2O (R03045, EC 4.2.1.17). Catalysed by enoyl-CoA hydratase: ACOM2C_14250.
  3-Aminopropanal => beta-Alanine. 3-Aminopropanal + NAD+ + H2O <=> beta-Alanine + NADH + H+ (R00904, EC 1.2.1.3). Catalysed by aldehyde dehydrogenase (NAD+): ACOM2C_04685.
  4-Aminobutyraldehyde => 4-Aminobutanoate. 4-Aminobutyraldehyde + NAD+ + H2O <=> 4-Aminobutanoate + NADH + H+ (R02549, EC 1.2.1.3). Catalysed by aldehyde dehydrogenase (NAD+): ACOM2C_04685.
